folate transformations II in an organism or community that the file does not name
Subsystem of output_orthofinder_from_LF82 (PaulineGHG/aucomana), a genome-scale metabolic model of an organism or community that the file does not name. It holds 5 reactions and 7 genes.

1. Methionine synthase (HOMOCYSMETB12-RXN)
   L-homocysteine + a 5-methyltetrahydrofolate => L-methionine + a tetrahydrofolate  (cytosol)
   Genes: EC042_4381 and EC042_0756

2. glycine cleavage system H protein (GCVMULTI-RXN)
   glycine + a tetrahydrofolate + NAD+ <=> a 5,10-methylenetetrahydrofolate + ammonium + CO2 + NADH  (cytosol)
   Genes: EC042_3115

3. Serine hydroxymethyltransferase (GLYOHMETRANS-RXN)
   L-serine + a tetrahydrofolate <=> a 5,10-methylenetetrahydrofolate + glycine + H2O  (cytosol)
   Genes: EC042_2755

4. Thymidylate synthase (THYMIDYLATESYN-RXN)
   a 5,10-methylenetetrahydrofolate + dUMP => dTMP + a 7,8-dihydrofolate  (cytosol)
   Genes: EC042_3024

5. Uncharacterized oxidoreductase ydgB (DIHYDROFOLATEREDUCT-RXN)
   a 7,8-dihydrofolate + NADPH + H+ => a tetrahydrofolate + NADP+  (cytosol)
   Genes: (EC042_0050) or (EC042_1774)

Genes: EC042_0050, EC042_1774, EC042_3115, EC042_2755, EC042_4381, EC042_0756, EC042_3024